Model Exported from COBRA Toolbox (hongzhonglu/yeast_GEM_multi_omics_analysis): Glutathione metabolism
Organism: Saccharomyces cerevisiae S288C
14 reactions and 21 genes.

reaction | equation | compartment | EC | gene rule | PMID
hydrogen peroxide reductase (thioredoxin) | H+ + hydrogen peroxide + TRX1 -> 2 H2O + TRX1 disulphide | cytoplasm | - | (TRX2 [YGR209C] and AHP1 [YLR109W]) or (TRX1 [YLR043C] and AHP1 [YLR109W]) | -
thioredoxin | H+ + hydrogen peroxide + TRX1 -> 2 H2O + TRX1 disulphide | cytoplasm | - | (TRX2 [YGR209C] and DOT5 [YIL010W]) or (DOT5 [YIL010W] and TRX1 [YLR043C]) | -
thioredoxin reductase (NADPH) | NADPH + TRX1 disulphide -> NADP(+) + TRX1 | cytoplasm | - | (TRR1 [YDR353W] and TRX2 [YGR209C]) or (TRR1 [YDR353W] and TRX1 [YLR043C]) or TRR1 [YDR353W] | -
Glutathione S-transferase 1 (EC 2.5.1.18) (GST-I) | RX + glutathione <-> HX + R-S-glutathione | cytoplasm | - | GTT1 [YIR038C] | -
Glutathione S-transferase omega-like 2 (EC 2.5.1.18) (Extracellular mutant protein 4) (Glutathione-dependent dehydroascorbate reductase) (EC 1.8.5.1) | RX + glutathione <-> HX + R-S-glutathione | cytoplasm | - | GTO1 [YGR154C] | -
Glutathione S-transferase omega-like 2 (EC 2.5.1.18) (Extracellular mutant protein 4) (Glutathione-dependent dehydroascorbate reductase) (EC 1.8.5.1) | 2 glutathione + dehydroascorbate <-> glutathione disulfide + ascorbate | cytoplasm | - | GTO1 [YGR154C] | -
Cys-Gly metallodipeptidase DUG1 (EC 3.4.13.-) (Deficient in utilization of glutathione protein 1) (GSH degradosomal complex subunit DUG1) | H2O + R-S-Cysteinylglycine <-> L-glycine + S-Substituted L-cysteine | cytoplasm | - | DUG1 [YFR044C] | -
glutathione synthetase | ATP + L-gamma-glutamyl-L-cysteine + L-glycine -> ADP + glutathione + H+ + phosphate | cytoplasm | - | GSH2 [YOL049W] | -
g-glutamyltransferase | glutathione + L-alanine -> L-cysteinylglycine + L-gamma-glutamyl-L-alanine | cytoplasm | - | ECM38 [YLR299W] | -
L-cysteinylglycine dipeptidase | H2O + L-cysteinylglycine <-> L-cysteine + L-glycine | cytoplasm | - | DUG1 [YFR044C] | -
glutathione peridoxase | 2 glutathione + hydrogen peroxide -> glutathione disulfide + 2 H2O | cytoplasm | - | URE2 [YNL229C] or GPX2 [YBR244W] or GRX1 [YCL035C] or GRX2 [YDR513W] or HYR1 [YIR037W] or GPX1 [YKL026C] | -
glutathione oxidoreductase | glutathione disulfide + H+ + NADPH -> 2 glutathione + NADP(+) | cytoplasm | - | (GRX1 [YCL035C] and GLR1 [YPL091W]) or (GRX3 [YDR098C] and GLR1 [YPL091W]) or (GRX2 [YDR513W] and GLR1 [YPL091W]) or (GRX4 [YER174C] and GLR1 [YPL091W]) | -
Glutathione S-transferase 1 (EC 2.5.1.18) (GST-I) | glutathione + RX <-> HX + R-S-glutathione | cytoplasm | - | GTO3 [YMR251W] or ECM4 [YKR076W] | -
glutathione:dehydroascorbate oxidoreductase | 2 glutathione + dehydroascorbate <-> glutathione disulfide + ascorbate | cytoplasm | - | ECM4 [YKR076W] | -